GCA_003315195.1 (dienerlab/2026_strain_course): glycerol-3-phosphate to hydrogen peroxide electron transport
Organism: an organism or community that the file does not name
7 reactions and 1 gene.

1. glycerol-3-phosphate dehydrogenase (menaquinone 7), EC 1.1.5.3
   Glycerol-3-phosphate + Menaquinone 7 → Glycerone-phosphate + mql7  (cytosol)
   Genes: QNRV01000003_1_142

2. sn-glycerol 3-phosphate:ubiquinone-8 oxidoreductase, EC 1.1.5.3
   Glycerol-3-phosphate + Ubiquinone-8 → Glycerone-phosphate + Ubiquinol-8  (cytosol)
   Genes: QNRV01000003_1_142

3. glycerol-3-phosphate dehydrogenase (menaquinone-8), EC 1.1.5.3
   Glycerol-3-phosphate + Menaquinone 8 → Glycerone-phosphate + Menaquinol 8  (cytosol)
   Genes: QNRV01000003_1_142

4. anaerobic glycerol-3-phosphate dehydrogenase, EC 1.1.5.3
   Glycerol-3-phosphate + 2-Demethylmenaquinone 8 → Glycerone-phosphate + 2-Demethylmenaquinol 8  (cytosol)
   Genes: QNRV01000003_1_142

5. glycerol-3-phosphate dehydrogenase (methylmenaquinone 7), EC 1.1.5.3
   Glycerol-3-phosphate + methylmenaquinone 7 → Glycerone-phosphate + methymenaquinol 7  (cytosol)
   Genes: QNRV01000003_1_142

6. sn-glycerol 3-phosphate:ubiquinone oxidoreductase, EC 1.1.5.3
   Glycerol-3-phosphate + Q → Glycerone-phosphate + QH2  (cytosol)
   Genes: QNRV01000003_1_142

7. sn-glycerol 3-phosphate:quinone oxidoreductase, EC 1.1.5.3
   Glycerol-3-phosphate + Chinone → Glycerone-phosphate + Quinol  (cytosol)
   Genes: QNRV01000003_1_142